One subsystem of AGORA2 Enterococcus faecium VRE 84, a genome-scale metabolic model of Enterococcus faecium VRE 84, version 2.01: 18 reactions and 21 genes.

reaction | equation | compartment | EC | gene rule | PMID
acetaldehyde dehydrogenase (acetylating) | Acetaldehyde + Coenzyme A + Nicotinamide adenine dinucleotide ⇌ Acetyl-CoA + proton + Nicotinamide adenine dinucleotide - reduced | cytosol | 1.2.1.10 | SMG_RS05080 | -
Acetyl-CoA:carbon-dioxide ligase (ADP-forming) | Acetyl-CoA + Carboxybiotin-carboxyl-carrier protein → Holocarboxylase (biotin covalent bound to Lys residue of apoC) + Malonyl-CoA | cytosol | 6.4.1.2 | SMG_RS19340 and SMG_RS19335 | -
Pyruvate-flavodoxin oxidoreductase (EC 1.2.7.-) | Acetyl-CoA + Carbon dioxide + Reduced ferredoxin ⇌ Coenzyme A + Oxidized ferredoxin + proton + Pyruvate | cytosol | 1.2.7.1 | SMG_RS13045 | -
D-Lactate Dehydrogenase | D-lactate + Nicotinamide adenine dinucleotide ⇌ proton + Nicotinamide adenine dinucleotide - reduced + Pyruvate | cytosol | 1.1.1.28 | SMG_RS18685 or SMG_RS11255 | -
pyruvate formate lyase | Coenzyme A + Pyruvate → Acetyl-CoA + Formate | cytosol | 2.3.1.54 | SMG_RS11425 or (SMG_RS16650 or SMG_RS11420) | -
phosphotransacetylase | Acetyl-CoA + hydrogenphosphate ⇌ Acetyl phosphate + Coenzyme A | cytosol | 2.3.1.8 | SMG_RS07110 | -
acetate kinase | Acetate + ATP ⇌ Acetyl phosphate + ADP | cytosol | 2.7.2.1 | SMG_RS08685 | -
pyruvate oxidase | proton + O2 + hydrogenphosphate + Pyruvate → Acetyl phosphate + Carbon dioxide + Hydrogen peroxide | cytosol | 1.2.3.3 | SMG_RS04180 | -
alcohol dehydrogenase (glycerol) | D-Glyceraldehyde + proton + Nicotinamide adenine dinucleotide - reduced ⇌ Glycerol + Nicotinamide adenine dinucleotide | cytosol | 1.1.1.1 | SMG_RS09505 or SMG_RS05080 | -
Dihydroxyacetone phosphotransferase | glycerone + Phosphoenolpyruvate → Dihydroxyacetone phosphate + Pyruvate | cytosol | 2.7.1.121 | SMG_RS05785 or SMG_RS05785 or SMG_RS05795 or SMG_RS05790 | -
Methylglyoxal Synthase | Dihydroxyacetone phosphate → methylglyoxal + hydrogenphosphate | cytosol | 4.2.3.3 | SMG_RS09635 | -
Lactoylglutathione Lyase | Reduced glutathione + methylglyoxal → (R)-S-lactoylglutathionate(1-) | cytosol | 4.4.1.5 | SMG_RS15025 | -
Hydroxyacylglutathione Hydrolase | Water + (R)-S-lactoylglutathionate(1-) → Reduced glutathione + proton + D-lactate | cytosol | 3.1.2.6 | SMG_RS10900 | -
D-Lactate dehydrogenase irreversible | 2 Ferricytochrome c + D-lactate → 2 Ferrocytochrome C + 2 proton + Pyruvate | cytosol | 1.1.2.4, 1.1.2.5 | SMG_RS11255 or SMG_RS18685 | -
D-lactate dehydrogenase | D-lactate + Ubiquinone-8 → Pyruvate + Ubiquinol-8 | cytosol | 1.1.2.4 | SMG_RS11255 or SMG_RS18685 | -
L-Lactate dehydrogenase, irreversible | 2 Ferricytochrome c + L-lactate → 2 Ferrocytochrome C + 2 proton + Pyruvate | cytosol | - | SMG_RS18135 or SMG_RS10310 | -
L-Lactate dehydrogenase (ubiquinone) | L-lactate + Ubiquinone-8 → Pyruvate + Ubiquinol-8 | cytosol | 1.1.2.3 | SMG_RS10310 or SMG_RS18135 | -
L-Lactate dehydrogenase (menaquinone) | L-lactate + Menaquinone 8 → Menaquinol 8 + Pyruvate | cytosol | 1.1.2.3 | SMG_RS10310 or SMG_RS18135 | -

Genes: SMG_RS05080, SMG_RS19340, SMG_RS19335, SMG_RS08685, SMG_RS09505, SMG_RS05785, SMG_RS05795, SMG_RS05790, SMG_RS11255, SMG_RS18685, SMG_RS10900, SMG_RS15025, SMG_RS18135, SMG_RS10310, SMG_RS09635, SMG_RS11425, SMG_RS16650, SMG_RS11420, SMG_RS13045, SMG_RS07110, SMG_RS04180

Subsystem: Pyruvate metabolism